umbelliferone biosynthesis in Isoalcanivorax pacificus
Subsystem of Alcanivorax-pacificus (paromita98/RECONSTRUCTION-OF-GENOME-SCALE-METABOLIC-MODEL), a genome-scale metabolic model of Isoalcanivorax pacificus. It holds 6 reactions and 2 genes.

reaction | equation | compartment | EC | gene rule | PMID
4-Coumarate:CoA ligase (AMP-forming) | ATP + CoA + 4-Coumarate → PPi + H+ + AMP + 4-Coumaroyl-CoA | cytosol | 6.2.1.12 | - | -
Caffeate:CoA ligase (AMP-forming) | ATP + CoA + Caffeate → PPi + H+ + AMP + Caffeoyl-CoA | cytosol | 6.2.1.12 | - | -
Ferulate:CoA ligase (AMP-forming) | ATP + CoA + Ferulate → PPi + H+ + AMP + Feruloyl-CoA | cytosol | 6.2.1.34 | NZ_CP004387_1_1498127_1499629 or NZ_CP004387_1_2578865_2577330 | -
Sinapate:CoA ligase (AMP-forming) | ATP + CoA + Sinapate → PPi + H+ + AMP + Sinapoyl-CoA | cytosol | 6.2.1.12 | - | -
trans-Cinnamate:CoA ligase (AMP-forming) | ATP + CoA + (E)-Cinnamate → PPi + H+ + AMP + Cinnamoyl-CoA | cytosol | 6.2.1.12 | - | -
4-coumarate:CoA ligase (AMP-forming) | ATP + CoA + 5-Hydroxyferulate → PPi + AMP + 5-Hydroxyferuloyl-CoA | cytosol | 6.2.1.12 | - | -

Genes: NZ_CP004387_1_1498127_1499629, NZ_CP004387_1_2578865_2577330